PHAs Metabolism in an organism or community that the file does not name
Subsystem of 1234 (emmaatlls/git_repository_emma), a genome-scale metabolic model of an organism or community that the file does not name. It holds 34 reactions and 1 gene.
The model file names no subsystems; reactions are grouped by the subsystem or pathway that their identifiers have in BiGG, VMH, KEGG or MetaCyc, so a group may be only a fragment of its pathway.

reaction | equation | compartment | EC | gene rule | PMID
3 Hydroxyacyl ACPCoA Transacylase | (R)-3-Hydroxytetradecanoyl-[acyl-carrier protein] + CoA ⇌ Acyl carrier protein + (R)-3-hydroxytetradecanoyl-coa | cytosol | - | - | -
3 hydroxyacyl Coa dehydratase   3R  3 hydroxytetradecanoyl CoA | (R)-3-hydroxytetradecanoyl-coa ⇌ H2O + Trans-Tetradec-2-enoyl-CoA | cytosol | - | ECPGAH_02716 | -
3 hydroxyacyl Coa dehydratase   3R  3 hydroxyphenyldecanoyl CoA | 3 Hydroxyphenyldecanoyl CoA ⇌ H2O + Phenyl deca 2 enoyl CoA | cytosol | - | ECPGAH_02716 | -
3 hydroxyacyl Coa dehydratase   3R  3 hydroxyphenylnonanoyl CoA | 3 Hydroxyphenylnonanoyl CoA ⇌ H2O + Phenyl nona 2 enoyl CoA | cytosol | - | ECPGAH_02716 | -
3 hydroxyacyl Coa dehydratase   3R  3 hydroxyphenylhexanoyl CoA | 3 Hydroxyphenylhexanoyl CoA ⇌ H2O + Phenyl hexa 2 enoyl CoA | cytosol | - | ECPGAH_02716 | -
3 hydroxyacyl Coa dehydratase   3R  3 hydroxyphenylpentanoyl CoA | 3 Hydroxyphenylpentanoyl CoA ⇌ H2O + Phenyl pent 2 enoyl CoA | cytosol | - | ECPGAH_02716 | -
3 hydroxyacyl Coa dehydratase   3R  3 hydroxyphenylbutanoyl CoA | 3 Hydroxyphenylbutanoyl CoA ⇌ H2O + 4 Phenyl but 2 enoyl CoA | cytosol | - | ECPGAH_02716 | -
3 hydroxyacyl Coa dehydratase   3R  3 hydroxyhexanoyl CoA | (R)-Hydroxyhexanoyl-CoA ⇌ H2O + Trans-Hex-2-enoyl-CoA | cytosol | - | ECPGAH_02716 | -
3 hydroxyacyl Coa dehydratase   3R  3 hydroxy 4 acetylthiobutanoyl CoA | 3 Hydroxy 4 acetylthiobutanyl CoA ⇌ 4 acetylthiobut 2 enoyl CoA + H2O | cytosol | - | ECPGAH_02716 | -
3 hydroxyacyl Coa dehydratase   3R  3 hydroxy 5Z 8Z  tetradecedienyl CoA | 3 hydroxy 5Z 8Z tetradecedienyl CoA ⇌ H2O + Trans cis cis tetradec 2 5 8 trienoyl CoA | cytosol | - | ECPGAH_02716 | -
3 hydroxyacyl Coa dehydratase   R  3 hydroxy  6Z  dodedecenyl CoA | 3 hydroxy 6Z dodedecenyl CoA ⇌ Trans cis dodedec 2 6 dienoyl CoA + H2O | cytosol | - | ECPGAH_02716 | -
3 hydroxyacyl Coa dehydratase   3R  3 hydroxyoctanoyl CoA | (R)-Hydroxyoctanoyl-CoA ⇌ H2O + Trans-Oct-2-enoyl-CoA | cytosol | - | ECPGAH_02716 | -
3 hydroxyacyl Coa dehydratase   3R  3 hydroxydecanoyl CoA | (R)-Hydroxydecanoyl-CoA ⇌ Trans-Dec-2-enoyl-CoA + H2O | cytosol | - | ECPGAH_02716 | -
3 hydroxyacyl Coa dehydratase   3R  3 hydroxydodecanoyl CoA | (R)-3-Hydroxydodecanoyl-CoA ⇌ Trans-Dodec-2-enoyl-CoA + H2O | cytosol | - | ECPGAH_02716 | -
3 hydroxyacyl Coa dehydratase   3R  3 hydroxyhexadecanoyl CoA | 3 Hydroxyhexadecanoyl CoA ⇌ H2O + Trans-Hexadec-2-enoyl-CoA | cytosol | - | ECPGAH_02716 | -
3 hydroxyacyl Coa dehydratase   3R  3 hydroxypentanoyl CoA | 3 Hydroxpypentoyl CoA ⇌ H2O + Pent-2-enoyl-CoA | cytosol | - | ECPGAH_02716 | -
3 hydroxyacyl Coa dehydratase   3R  3 hydroxyheptanoyl CoA | 3 Hydroxyheptanoyl CoA ⇌ H2O + Hep 2 enoyl CoA | cytosol | - | ECPGAH_02716 | -
3R  3 Hydroxyacyl CoANADP oxidoreductase | 3 oxo 4Z decenoyl CoA + H+ + NADPH ⇌ 3 Hydroxy 4Z decenoyl CoA + NADP+ | cytosol | - | - | -
3 hydroxyacyl Coa dehydratase   R  3 hydroxy  4Z  decenyl CoA | 3 Hydroxy 4Z decenoyl CoA ⇌ 2 trans 4 cis decadienoyl CoA + H2O | cytosol | - | ECPGAH_02716 | -
R  Hydroxyacyl CoANADP oxidoreductase | 3 oxo 5Z dodedecenyl CoA + H+ + NADPH ⇌ (R)-Hydroxydodecanoyl-5-en-CoA + NADP+ | cytosol | - | - | -
3 hydroxyacyl Coa dehydratase   3R  3 hydroxy  5Z  dodedecenyl CoA | (R)-Hydroxydodecanoyl-5-en-CoA ⇌ Trans cis dodedeca 2 5 dienoyl CoA + H2O | cytosol | - | ECPGAH_02716 | -
R  Hydroxyacyl CoANADP oxidoreductase | 3 oxo 5Z tetradecenyl CoA + H+ + NADPH ⇌ 3 hydroxy 5Z tetradecenyl CoA + NADP+ | cytosol | - | - | -
3 hydroxyacyl Coa dehydratase   3R  3 hydroxy  5Z  tetradecenyl CoA | 3 hydroxy 5Z tetradecenyl CoA ⇌ H2O + Trans cis tetradeca 2 5 dienoyl CoA | cytosol | - | ECPGAH_02716 | -
R hydroxy acyl CoA thioesterase  C141 | 3 hydroxy 5Z tetradecenyl CoA + H2O → 3 hydroxy 5Z tetradecenic acid + CoA + H+ | cytosol | - | - | -
R  Hydroxyacyl CoANADP oxidoreductase | 3 oxo 7Z tetradecenyl CoA + H+ + NADPH ⇌ (R)-3-hydroxy-cis-myristol-7-eoyl-CoA + NADP+ | cytosol | - | - | -
3 hydroxyacyl Coa dehydratase   3R  3 hydroxy  7Z  tetradecenyl CoA | (R)-3-hydroxy-cis-myristol-7-eoyl-CoA ⇌ H2O + Trans cis tetradeca 2 7 dienoyl CoA | cytosol | - | ECPGAH_02716 | -
3R  3 Hydroxyacyl CoANADP oxidoreductase | 3 Oxononanoyl CoA + H+ + NADPH ⇌ 3 Hydroxynonanoyl CoA + NADP+ | cytosol | - | - | -
3 hydroxyacyl Coa dehydratase   3R  3 hydroxynonanoyl CoA | 3 Hydroxynonanoyl CoA ⇌ H2O + Nona 2 enoyl CoA | cytosol | - | ECPGAH_02716 | -
R  Hydroxyacyl CoANADP oxidoreductase | 3 Oxophenylheptanoyl CoA + H+ + NADPH ⇌ 3 Hydroxyphenylheptanoyl CoA + NADP+ | cytosol | - | - | -
3 hydroxyacyl Coa dehydratase   3R  3 hydroxyphenylheptanoyl CoA | 3 Hydroxyphenylheptanoyl CoA ⇌ H2O + Phenyl hepta 2 enoyl CoA | cytosol | - | ECPGAH_02716 | -
R  Hydroxyacyl CoANADP oxidoreductase | 3 Oxophenyloctanoyl CoA + H+ + NADPH ⇌ 3 Hydroxyphenyloctanoyl CoA + NADP+ | cytosol | - | - | -
3 hydroxyacyl Coa dehydratase   3R  3 hydroxyphenyloctanoyl CoA | 3 Hydroxyphenyloctanoyl CoA ⇌ H2O + Phenyl octa 2 enoyl CoA | cytosol | - | ECPGAH_02716 | -
R  Hydroxyacyl CoANADP oxidoreductase | 3 Oxo 6 acetylthiohexanoyl CoA + H+ + NADPH ⇌ 3 Hydroxy 6 acetylthiohexanoyl CoA + NADP+ | cytosol | - | - | -
3 hydroxyacyl Coa dehydratase   3R  3 hydroxy 6 acetylthiohexanoyl CoA | 3 Hydroxy 6 acetylthiohexanoyl CoA ⇌ 6 acetylthiohex 2 enoyl CoA + H2O | cytosol | - | ECPGAH_02716 | -